Pyruvate metabolism in Corynebacterium riegelii
Subsystem of 156976.3 (emmamglass/ProbioticsAndWomensHealth), a genome-scale metabolic model of Corynebacterium riegelii. It holds 11 reactions and 15 genes.
The model file names no subsystems; reactions are grouped by the subsystem or pathway that their identifiers have in BiGG, VMH, KEGG or MetaCyc, so a group may be only a fragment of its pathway.
Gene identifiers with a prefix, such as camg:CAMM_09470, appear to be sequence matches in KEGG and can belong to other species.

1. L-Lactate Dehydrogenase (Ferricytochrome), EC 1.1.2.3
   L-Lactate + 2 Cytochrome c3+ <-> Pyruvate + 2 H+ + 2 Cytochrome c2+  (cytosol)
   Genes: camg:CAMM_09470

2. Pyruvate Formate Lyase, EC 2.3.1.54
   CoA + Pyruvate <-> Acetyl-CoA + Formate  (cytosol)
   Genes: cgv:CGLAU_06290 or cuv:CUREI_06000

3. Acetyl Adenylate:Coa Acetyltransferase, EC 6.2.1.1
   CoA + Acetyl adenylate <-> AMP + Acetyl-CoA + H+  (cytosol)
   Genes: car:cauri_0872

4. Acetyl-CoA hydrolase, EC 3.1.2.1
   H2O + Acetyl-CoA -> CoA + Acetate + H+  (cytosol)
   Genes: aex:Astex_0115

5. ATP:acetate adenylyltransferase, EC 6.2.1.1
   ATP + Acetate -> Acetyl adenylate + PPi  (cytosol)
   Genes: car:cauri_0872

6. D-Lactate Dehydrogenase, EC 1.1.1.28
   NAD + D-Lactate <-> NADH + Pyruvate + H+  (cytosol)
   Genes: mkn:MKAN_03965

7. NTP:pyruvate O2-phosphotransferase, EC 2.7.1.40
   NTP + Pyruvate <-> NDP + Phosphoenolpyruvate + H+  (cytosol)
   Genes: cgv:CGLAU_08130

8. Phosphoenolpyruvate Carboxylase, EC 4.1.1.31
   H2O + CO2 + Phosphoenolpyruvate <-> Phosphate + Oxaloacetate + H+  (cytosol)
   Genes: cii:CIMIT_02405

9. (S)-Malate:(acceptor) oxidoreductase, EC 1.1.5.4
   L-Malate + FAD <-> Oxaloacetate + FADH2  (cytosol)
   Genes: cgv:CGLAU_07800

10. Glyoxalase Ii, EC 3.1.2.6
   (R)-S-Lactoylglutathione + H2O <-> GSH + D-Lactate + H+  (cytosol)
   Genes: mrh:MycrhN_4148 or dwd:DSCW_38470 or haxi:HAALTHF_35130n or cgv:CGLAU_06985 or kyr:CVV65_11150

11. Acylphosphatase, EC 3.6.1.7
   H2O + Acetylphosphate -> Phosphate + Acetate + H+  (cytosol)
   Genes: cuv:CUREI_07595

Genes: cgv:CGLAU_06290, cuv:CUREI_06000, camg:CAMM_09470, mrh:MycrhN_4148, dwd:DSCW_38470, haxi:HAALTHF_35130n, cgv:CGLAU_06985, kyr:CVV65_11150, cii:CIMIT_02405, cgv:CGLAU_07800, car:cauri_0872, cuv:CUREI_07595, mkn:MKAN_03965, cgv:CGLAU_08130, aex:Astex_0115